Peroxisome - Cellvibrio sp. PSBB023
KEGG pathway ceb04146
Organism: Cellvibrio sp. PSBB023 (Prokaryotes > Bacteria > other Gammaproteobacteria > Cellvibrio)
Projected from a reference pathway through KEGG orthologs, so not all of it need apply to this organism.
Class: Cellular Processes > Transport and catabolism

Peroxisomes are essential organelles that play a key role in redox signalling and lipid homeostasis. They contribute to many crucial metabolic processes such as fatty acid oxidation, biosynthesis of ether lipids and free radical detoxification. The biogenesis of peroxisomes starts with the early peroxins PEX3, PEX16 and PEX19 and proceeds via several steps. The import of membrane proteins into peroxisomes needs PEX19 for recognition, targeting and insertion via docking at PEX3. Matrix proteins in the cytosol are recognized by peroxisomal targeting signals (PTS) and transported to the docking complex at the peroxisomal membrane. Peroxisomes' deficiencies lead to severe and often fatal inherited peroxisomal disorders (PD). PDs are usually classified in two groups. The first group is disorders of peroxisome biogenesis which include Zellweger syndrome, and the second group is single peroxisomal enzyme deficiencies.

## Genes
B0D95_07885: long-chain fatty acid--CoA ligase [K01897; EC 6.2.1.3]
B0D95_19155: hypothetical protein [K01897; EC 6.2.1.3]
B0D95_05235: NADH pyrophosphatase [K03426; EC 3.6.1.22]
B0D95_08415: isocitrate dehydrogenase (NADP(+)) [K00031; EC 1.1.1.42]
B0D95_09810: hydroxymethylglutaryl-CoA lyase [K01640; EC 4.1.3.4]
B0D95_08510: hypothetical protein [K03781; EC 1.11.1.6]
B0D95_08695: superoxide dismutase [K04564; EC 1.15.1.1]
